Path2Models BMID000000140862: Glyoxylate and dicarboxylate metabolism
Organism: Helicobacter pylori (strain B38)
21 reactions and 23 genes.
The model assigns no subsystems; reactions are grouped by the KEGG pathway of their KEGG reaction, so a group may be only a fragment of its pathway. Arrows are two-way because the pipeline did not curate directions.

1. isocitrate hydro-lyase (cis-aconitate-forming), EC 4.2.1.3
   H2O + cis-aconitate(3-) <-> isocitrate(3-)  (intracellular)
   Genes: HELPY_0585

2. citrate hydro-lyase (cis-aconitate-forming), EC 4.2.1.3, 4.2.1.4
   H2O + cis-aconitate(3-) <-> citrate  (intracellular)
   Genes: HELPY_0585 or MetaCyc_GJAG_574_MONOMER

3. acetyl-CoA:oxaloacetate C-acetyltransferase (thioester-hydrolysing), EC 2.3.3.1, 2.3.3.3, 4.1.3.7
   H2O + acetyl-CoA(4-) + oxaloacetate <-> H(+) + CoA + citrate  (intracellular)
   Genes: HELPY_0024 or MetaCyc_GJAG_29_MONOMER

4. Acetyl-CoA:acetyl-CoA C-acetyltransferase, EC 2.3.1.16, 2.3.1.9
   CoA + acetoacetyl-CoA(4-) <-> 2 acetyl-CoA(4-)  (intracellular)
   Genes: HELPY_0683

5. acetyl-CoA:glyoxylate C-acetyltransferase (thioester-hydrolysing, carboxymethyl-forming), EC 2.3.3.9, 4.1.3.2
   H2O + acetyl-CoA(4-) + glyoxylate <-> H(+) + CoA + (S)-malate  (intracellular)

6. (S)-malate:NAD+ oxidoreductase, EC 1.1.1.299, 1.1.1.37, 1.1.1.38
   H(+) + NADH(2-) + oxaloacetate <-> NAD(+) + (S)-malate  (intracellular)

7. Glycolate:NAD+ oxidoreductase, EC 1.1.1.26, 1.1.1.29, 1.1.1.79
   H(+) + NADH(2-) + glyoxylate <-> glycolate + NAD(+)  (intracellular)
   Genes: HELPY_0140 or HELPY_0705 or HELPY_0844

8. Glycolate:oxygen 2-oxidoreductase, EC 1.1.3.-, 1.1.3.15
   hydrogen peroxide + glyoxylate <-> glycolate + dioxygen  (intracellular)
   Genes: HELPY_0140 or HELPY_0705 or HELPY_0844

9. glycolate:NADP+ oxidoreductase, EC 1.1.1.26, 1.1.1.79
   H(+) + NADPH + glyoxylate <-> glycolate + NADP(+)  (intracellular)
   Genes: HELPY_0140 or HELPY_0705 or HELPY_0844

10. glycolate:acceptor 2-oxidoreductase, EC 1.1.99.14
   AH2 + glyoxylate <-> glycolate + an oxidized electron acceptor  (intracellular)
   Genes: HELPY_0140 or HELPY_0705 or HELPY_0844

11. hydrogen-peroxide:hydrogen-peroxide oxidoreductase, EC 1.11.1.21, 1.11.1.6
   2 H2O + dioxygen <-> 2 hydrogen peroxide  (intracellular)
   Genes: HELPY_0468 or HELPY_0477 or MetaCyc_GJAG_462_MONOMER or MetaCyc_GJAG_471_MONOMER

12. glycine synthase, EC 1.4.4.2, 1.8.1.4, 2.1.2.10
   glycine + (6S)-5,6,7,8-tetrahydrofolate + NAD(+) <-> NADH(2-) + CO(2) + NH4(+) + (6R)-5,10-methylenetetrahydrofolate  (intracellular)

13. 5,10-Methylenetetrahydrofolate:glycine hydroxymethyltransferase, EC 2.1.2.1
   (6R)-5,10-methylenetetrahydrofolate + H2O + glycine <-> L-serine + (6S)-5,6,7,8-tetrahydrofolate  (intracellular)
   Genes: HELPY_0187 or MetaCyc_GJAG_182_MONOMER

14. L-Serine:glyoxylate aminotransferase, EC 2.6.1.45
   L-serine + glyoxylate <-> glycine + 3-hydroxypyruvate  (intracellular)
   Genes: HELPY_0187

15. D-Glycerate:NAD+ 2-oxidoreductase, EC 1.1.1.26, 1.1.1.29, 1.1.1.79, 1.1.1.81
   H(+) + NADH(2-) + 3-hydroxypyruvate <-> D-glycerate + NAD(+)  (intracellular)
   Genes: MetaCyc_GJAG_98_MONOMER

16. meso-tartrate:NAD+ oxidoreductase, EC 1.1.1.93, 1.3.1.7
   H(+) + NADH(2-) + 2-hydroxy-3-oxosuccinate(2-) <-> (2R,3S)-tartrate + NAD(+)  (intracellular)
   Genes: MetaCyc_GJAG_1459_MONOMER

17. R06180, EC 1.1.1.93
   H(+) + NADH(2-) + 2-hydroxy-3-oxosuccinate(2-) <-> NAD(+) + L-tartrate  (intracellular)
   Genes: MetaCyc_GJAG_1459_MONOMER

18. 10-Formyltetrahydrofolate amidohydrolase, EC 3.5.1.10
   H2O + 10-formyltetrahydrofolate(2-) <-> H(+) + formate + (6S)-5,6,7,8-tetrahydrofolate  (intracellular)
   Genes: HELPY_1403 or MetaCyc_GJAG_1385_MONOMER

19. Formamide amidohydrolase, EC 3.5.1.49
   formamide + H2O <-> NH4(+) + formate  (intracellular)
   Genes: HELPY_1213 or MetaCyc_GJAG_1198_MONOMER

20. L-Glutamate:ammonia ligase (ADP-forming), EC 6.3.1.2
   H(+) + L-glutamine zwitterion + ADP + phosphate <-> NH4(+) + ATP + L-glutamate  (intracellular)
   Genes: HELPY_0840 or MetaCyc_GJAG_824_MONOMER

21. 4-hydroxy-2-oxoglutarate glyoxylate-lyase (pyruvate-forming), EC 4.1.1.3, 4.1.2.14, 4.1.3.16
   pyruvate + glyoxylate <-> 4-hydroxy-2-oxoglutarate(2-)  (intracellular)
   Genes: HELPY_1068

Genes: HELPY_0585, MetaCyc_GJAG_574_MONOMER, HELPY_0024, MetaCyc_GJAG_29_MONOMER, HELPY_0683, HELPY_0840, MetaCyc_GJAG_824_MONOMER, HELPY_0187, MetaCyc_GJAG_182_MONOMER, HELPY_1068, HELPY_1213, MetaCyc_GJAG_1198_MONOMER, HELPY_1403, MetaCyc_GJAG_1385_MONOMER, HELPY_0140, HELPY_0705, HELPY_0844, HELPY_0468, HELPY_0477, MetaCyc_GJAG_462_MONOMER, MetaCyc_GJAG_471_MONOMER, MetaCyc_GJAG_1459_MONOMER, MetaCyc_GJAG_98_MONOMER